AGORA2 Escherichia coli STEC DG131 3: Alanine and aspartate metabolism
Organism: Escherichia coli STEC DG131 3
10 reactions and 15 genes.

1. Alanine Racemase (ALAR), EC 5.1.1.1
   L-alanine <=> D-alanine  (cytosol)
   Genes: 754086.3.2080.peg or 754086.3.5329.peg

2. D-alanine--D-alanine ligase (EC 6.3.2.4) (ALAALA)
   2 D-alanine + ATP => ADP + D-Alanyl-D-alanine + proton + hydrogenphosphate  (cytosol)

3. D-Amino acid dehydrogenase (DAAD), EC 1.4.99.1
   D-alanine + Flavin adenine dinucleotide oxidized + Water => Flavin adenine dinucleotide reduced + Ammonium + Pyruvate  (cytosol)
   Genes: BD81_RS10250

4. Argininosuccinate Lyase (ARGSL), EC 4.3.2.1
   N(omega)-(L-Arginino)succinate <=> L-arginine + Fumarate  (cytosol)
   Genes: 754086.3.2041_25.peg or 754086.3.5233_26.peg

5. Argininosuccinate Synthase (ARGSS), EC 6.3.4.5
   L-aspartate + ATP + L-citrulline => AMP + N(omega)-(L-Arginino)succinate + proton + Diphosphate  (cytosol)
   Genes: 754086.3.4381_23.peg

6. Asparagine Synthase (Glutamine-Hydrolysing) (ASNS1), EC 6.3.5.4
   L-aspartate + ATP + L-glutamine + Water => AMP + L-asparagine + L-glutamate + proton + Diphosphate  (cytosol)
   Genes: 754086.3.1345_11.peg

7. L-Asparagine Amidohydrolase / Cyanoamino Acid Metabolism / Nitrogen Metabolism Ec:3.5.1.1 Ec:3.5.1.38 (r0127)
   L-asparagine + Water => L-aspartate + Ammonium  (cytosol)
   Genes: 754086.3.2843_16.peg or 754086.3.4104_15.peg

8. asparagine synthetase (ASNS2), EC 6.3.1.1
   L-aspartate + ATP + Ammonium => AMP + L-asparagine + proton + Diphosphate  (cytosol)
   Genes: 754086.3.5015.peg

9. L-aspartase (ASPT), EC 4.3.1.1
   L-aspartate => Fumarate + Ammonium  (cytosol)
   Genes: BD81_RS01205

10. Aspartate Transaminase (ASPTA), EC 2.6.1.1
   2-Oxoglutarate + L-aspartate <=> L-glutamate + Oxaloacetate  (cytosol)
   Genes: 754086.3.1715.peg or 754086.3.2227.peg or 754086.3.2228.peg or 754086.3.449.peg